Fatty Acid Degradation in Bacteroides sp. 43_108
Subsystem of 1896974.0 (lanl/friendlyNets), a genome-scale metabolic model of Bacteroides sp. 43_108. It holds 8 reactions and 1 gene.
The model file names no subsystems; reactions are grouped by the subsystem or pathway that their identifiers have in BiGG, VMH, KEGG or MetaCyc, so a group may be only a fragment of its pathway.

1. Octanoyl-CoA:oxygen 2-oxidoreductase, EC 1.3.3.6, 1.3.99.-, 1.3.99.13
   FAD + Octanoyl-CoA + H+ <=> FADH2 + (2E)-Octenoyl-CoA  (cytosol)
   Genes: OKZ20232.1

2. Lauroyl-CoA:(acceptor) 2,3-oxidoreductase, EC 1.3.3.6, 1.3.99.-, 1.3.99.13
   Lauroyl-CoA + FAD + H+ <=> (2E)-Dodecenoyl-CoA + FADH2  (cytosol)
   Genes: OKZ20232.1

3. Decanoyl-CoA:(acceptor) 2,3-oxidoreductase, EC 1.3.3.6, 1.3.99.-, 1.3.99.13
   Decanoyl-CoA + FAD + H+ <=> (2E)-Decenoyl-CoA + FADH2  (cytosol)
   Genes: OKZ20232.1

4. Glutaryl-CoA:(acceptor) 2,3-oxidoreductase (decarboxylating), EC 1.3.99.7
   Glutaryl-CoA + FAD + H+ => Crotonyl-CoA + CO2 + FADH2  (cytosol)
   Genes: OKZ20232.1

5. Butanoyl-CoA:oxygen 2-oxidoreductase, EC 1.3.3.6, 1.3.8.1, 1.3.99.-
   Crotonyl-CoA + FADH2 => Butyryl-CoA + FAD + H+  (cytosol)
   Genes: OKZ20232.1

6. Tetradecanoyl-CoA:(acceptor) 2,3-oxidoreductase, EC 1.3.3.6, 1.3.99.-, 1.3.99.13
   FAD + H+ + Myristoyl-CoA <=> (2E)-Tetradecenoyl-CoA + FADH2  (cytosol)
   Genes: OKZ20232.1

7. Palmitoyl-CoA:oxygen 2-oxidoreductase, EC 1.3.3.6, 1.3.8.9, 1.3.99.-
   FAD + H+ + Palmitoyl-CoA <=> (2E)-Hexadecenoyl-CoA + FADH2  (cytosol)
   Genes: OKZ20232.1

8. Hexanoyl-CoA:(acceptor) 2,3-oxidoreductase, EC 1.3.3.6, 1.3.8.1, 1.3.99.-
   Hexanoyl-CoA + FAD + H+ <=> (2E)-Hexenoyl-CoA + FADH2  (cytosol)
   Genes: OKZ20232.1